Other Amino Acid Metabolism in an organism or community that the file does not name
Subsystem of SRR9222120.asm1 (Gibbons-Lab/2021_microbiome_course_data), a genome-scale metabolic model of an organism or community that the file does not name. It holds 4 reactions and 3 genes.
The model file names no subsystems; reactions are grouped by the subsystem or pathway that their identifiers have in BiGG, VMH, KEGG or MetaCyc, so a group may be only a fragment of its pathway.

- 4 Acetamidobutanoate + H2O -> 4-Aminobutanoate + Acetate in the cytosol. 4 acetamidobutyrate deacetylase (EC 3.5.1.63), no gene assigned. Rhea 15897, 15898; KEGG R01987; MetaNetX MNXR95134.
- Choline + NAD+ -> Betaine aldehyde + H+ + NADH in the cytosol. Choline dehydrogenase (EC 1.1.1.1), encoded by k141_101_33 or k141_85_40. Rhea 33051, 33052; KEGG R08557; MetaNetX MNXR96697.
- D-Alanine + H2O + O2 -> Hydrogen peroxide + Ammonium + Pyruvate in the cytosol. D amino acid oxidase (EC 1.4.3.19, 1.4.3.3), encoded by k141_70_19. Rhea 22688, 22689; KEGG R05861; MetaNetX MNXR97134.
- H+ + Ammonium hydroxide <-> H2O + Ammonium in the cytosol. NH4OH dissociation, no gene assigned. MetaNetX MNXR101949.